Limosilactobacillus_frumenti_MAG_01__testmultiplegenomes.RAST.fbamodel (TheMEMOLab/SalmonMicrobialGenomeAtlas_SMGA): Transport
Organism: Limosilactobacillus frumenti
130 reactions and 66 genes.
The model file names no subsystems; reactions are grouped by the subsystem or pathway that their identifiers have in BiGG, VMH, KEGG or MetaCyc, so a group may be only a fragment of its pathway.

reaction | equation | compartment | EC | gene rule | PMID
rxn08734_c0: hydrogenase (ubiquinone-8: 2 protons) (periplasm) | 2 H+ [cytosol_0] + H2 [cytosol_0] + Ubiquinone-8 [cytosol_0] → 2 H+ [extracellular_0] + Ubiquinol-8 [cytosol_0] | several | 1.18.99.1 | Limosilactobacillus_frumenti_MAG_01__testmultiplegenomes.RAST.CDS.1366 | -
rxn05145_c0: phosphate transporting ATPase | H2O [cytosol_0] + ATP [cytosol_0] + Phosphate [extracellular_0] → ADP [cytosol_0] + 2 Phosphate [cytosol_0] + H+ [cytosol_0] | several | 3.6.3.27, 3.A.1.7.-, 7.3.2.1 | Limosilactobacillus_frumenti_MAG_01__testmultiplegenomes.RAST.CDS.1456 or (Limosilactobacillus_frumenti_MAG_01__testmultiplegenomes.RAST.CDS.462 or Limosilactobacillus_frumenti_MAG_01__testmultiplegenomes.RAST.CDS.1432 or Limosilactobacillus_frumenti_MAG_01__testmultiplegenomes.RAST.CDS.1415 or Limosilactobacillus_frumenti_MAG_01__testmultiplegenomes.RAST.CDS.484) | -
rxn05226_c0: D glucose transport via PEP Pyr PTS | D-Glucose [extracellular_0] + Phosphoenolpyruvate [cytosol_0] → Pyruvate [cytosol_0] + D-glucose-6-phosphate [cytosol_0] | several | - | (Limosilactobacillus_frumenti_MAG_01__testmultiplegenomes.RAST.CDS.15 or Limosilactobacillus_frumenti_MAG_01__testmultiplegenomes.RAST.CDS.1149 or Limosilactobacillus_frumenti_MAG_01__testmultiplegenomes.RAST.CDS.14) or Limosilactobacillus_frumenti_MAG_01__testmultiplegenomes.RAST.CDS.16 | -
rxn05647_c0: salicin transport via PEP:Pyr PTS | Phosphoenolpyruvate [cytosol_0] + Salicin [extracellular_0] ⇌ Pyruvate [cytosol_0] + Salicin-6P [cytosol_0] | several | - | Limosilactobacillus_frumenti_MAG_01__testmultiplegenomes.RAST.CDS.1149 or Limosilactobacillus_frumenti_MAG_01__testmultiplegenomes.RAST.CDS.14 or Limosilactobacillus_frumenti_MAG_01__testmultiplegenomes.RAST.CDS.15 | -
rxn05569_c0: D-glucosamine transport via PEP:Pyr PTS | Phosphoenolpyruvate [cytosol_0] + GLUM [extracellular_0] ⇌ Pyruvate [cytosol_0] + D-Glucosamine phosphate [cytosol_0] | several | - | Limosilactobacillus_frumenti_MAG_01__testmultiplegenomes.RAST.CDS.1149 or Limosilactobacillus_frumenti_MAG_01__testmultiplegenomes.RAST.CDS.14 or Limosilactobacillus_frumenti_MAG_01__testmultiplegenomes.RAST.CDS.15 | -
rxn05560_c0: D-fructose transport via PEP:Pyr PTS | Phosphoenolpyruvate [cytosol_0] + D-Fructose [extracellular_0] ⇌ Pyruvate [cytosol_0] + D-fructose-1-phosphate [cytosol_0] | several | - | Limosilactobacillus_frumenti_MAG_01__testmultiplegenomes.RAST.CDS.81 or (Limosilactobacillus_frumenti_MAG_01__testmultiplegenomes.RAST.CDS.14 or Limosilactobacillus_frumenti_MAG_01__testmultiplegenomes.RAST.CDS.1149 or Limosilactobacillus_frumenti_MAG_01__testmultiplegenomes.RAST.CDS.15) or Limosilactobacillus_frumenti_MAG_01__testmultiplegenomes.RAST.CDS.81 or Limosilactobacillus_frumenti_MAG_01__testmultiplegenomes.RAST.CDS.81 | -
rxn05617_c0: mannitol transport via PEP:Pyr PTS | Phosphoenolpyruvate [cytosol_0] + D-Mannitol [extracellular_0] ⇌ Pyruvate [cytosol_0] + D-mannitol-1-phosphate [cytosol_0] | several | - | Limosilactobacillus_frumenti_MAG_01__testmultiplegenomes.RAST.CDS.14 or Limosilactobacillus_frumenti_MAG_01__testmultiplegenomes.RAST.CDS.1149 or Limosilactobacillus_frumenti_MAG_01__testmultiplegenomes.RAST.CDS.15 | -
rxn05607_c0: maltose transport via PEP:Pyr PTS | Phosphoenolpyruvate [cytosol_0] + Maltose [extracellular_0] ⇌ Pyruvate [cytosol_0] + maltose-6-phosphate [cytosol_0] | several | - | Limosilactobacillus_frumenti_MAG_01__testmultiplegenomes.RAST.CDS.14 or Limosilactobacillus_frumenti_MAG_01__testmultiplegenomes.RAST.CDS.1149 or Limosilactobacillus_frumenti_MAG_01__testmultiplegenomes.RAST.CDS.15 | -
rxn05655_c0: sucrose transport via PEP:Pyr PTS | Phosphoenolpyruvate [cytosol_0] + Sucrose [extracellular_0] ⇌ Pyruvate [cytosol_0] + 6-Phosphosucrose [cytosol_0] | several | - | Limosilactobacillus_frumenti_MAG_01__testmultiplegenomes.RAST.CDS.15 or Limosilactobacillus_frumenti_MAG_01__testmultiplegenomes.RAST.CDS.1149 or Limosilactobacillus_frumenti_MAG_01__testmultiplegenomes.RAST.CDS.14 | -
rxn05567_c0: Galactitol transport via PEP:Pyr PTS | Phosphoenolpyruvate [cytosol_0] + Dulcose [extracellular_0] ⇌ Pyruvate [cytosol_0] + Galactitol 1-phosphate [cytosol_0] | several | - | ((Limosilactobacillus_frumenti_MAG_01__testmultiplegenomes.RAST.CDS.15 or Limosilactobacillus_frumenti_MAG_01__testmultiplegenomes.RAST.CDS.14 or Limosilactobacillus_frumenti_MAG_01__testmultiplegenomes.RAST.CDS.1149) and Limosilactobacillus_frumenti_MAG_01__testmultiplegenomes.RAST.CDS.157) or Limosilactobacillus_frumenti_MAG_01__testmultiplegenomes.RAST.CDS.158 or Limosilactobacillus_frumenti_MAG_01__testmultiplegenomes.RAST.CDS.159 | -
rxn05485_c0: N-Acetyl-D-glucosamine transport via PEP:Pyr PTS | Phosphoenolpyruvate [cytosol_0] + N-Acetyl-D-glucosamine [extracellular_0] ⇌ Pyruvate [cytosol_0] + N-Acetyl-D-glucosamine 6-phosphate [cytosol_0] | several | - | Limosilactobacillus_frumenti_MAG_01__testmultiplegenomes.RAST.CDS.1149 or Limosilactobacillus_frumenti_MAG_01__testmultiplegenomes.RAST.CDS.14 or Limosilactobacillus_frumenti_MAG_01__testmultiplegenomes.RAST.CDS.15 | -
rxn05501_c0: arbutin transport via PEP:Pyr PTS | Phosphoenolpyruvate [cytosol_0] + Ursin [extracellular_0] ⇌ Pyruvate [cytosol_0] + Arbutin-6P [cytosol_0] | several | - | Limosilactobacillus_frumenti_MAG_01__testmultiplegenomes.RAST.CDS.15 or Limosilactobacillus_frumenti_MAG_01__testmultiplegenomes.RAST.CDS.14 or Limosilactobacillus_frumenti_MAG_01__testmultiplegenomes.RAST.CDS.1149 | -
rxn09242_c0: D-sorbitol transport via PEP:Pyr PTS (periplasm) | Phosphoenolpyruvate [cytosol_0] + Sorbitol [extracellular_0] ⇌ Pyruvate [cytosol_0] + Sorbitol 6-phosphate [cytosol_0] | several | - | Limosilactobacillus_frumenti_MAG_01__testmultiplegenomes.RAST.CDS.15 or Limosilactobacillus_frumenti_MAG_01__testmultiplegenomes.RAST.CDS.1149 or Limosilactobacillus_frumenti_MAG_01__testmultiplegenomes.RAST.CDS.14 | -
rxn05610_c0: D-mannose transport via PEP:Pyr PTS | Phosphoenolpyruvate [cytosol_0] + D-Mannose [extracellular_0] ⇌ Pyruvate [cytosol_0] + D-mannose-6-phosphate [cytosol_0] | several | - | Limosilactobacillus_frumenti_MAG_01__testmultiplegenomes.RAST.CDS.15 or Limosilactobacillus_frumenti_MAG_01__testmultiplegenomes.RAST.CDS.14 or Limosilactobacillus_frumenti_MAG_01__testmultiplegenomes.RAST.CDS.1149 | -
rxn02005_c0: trehalose transport via PEP:Pyr PTS | Phosphoenolpyruvate [cytosol_0] + TRHL [extracellular_0] ⇌ Pyruvate [cytosol_0] + Trehalose 6-phosphate [cytosol_0] | several | - | Limosilactobacillus_frumenti_MAG_01__testmultiplegenomes.RAST.CDS.15 or Limosilactobacillus_frumenti_MAG_01__testmultiplegenomes.RAST.CDS.14 or Limosilactobacillus_frumenti_MAG_01__testmultiplegenomes.RAST.CDS.1149 | -
rxn05518_c0: cellobiose transport via PEP:Pyr PTS | Phosphoenolpyruvate [cytosol_0] + CELB [extracellular_0] ⇌ Pyruvate [cytosol_0] + cellobiose 6-phoshate [cytosol_0] | several | - | Limosilactobacillus_frumenti_MAG_01__testmultiplegenomes.RAST.CDS.800 | -
rxn05468_c0: O2 transport via diffusion | O2 [extracellular_0] → O2 [cytosol_0] | several | - | unknown gene | -
rxn05467_c0: CO2 transporter via diffusion | CO2 [extracellular_0] ⇌ CO2 [cytosol_0] | several | - | unknown gene | -
rxn10471_c0: Methane Transport | Methane [extracellular_0] ⇌ Methane [cytosol_0] | several | - | unknown gene | -
rxn05209_c0: Proton sodium antiport | 2 H+ [cytosol_0] + Na+ [extracellular_0] ⇌ 2 H+ [extracellular_0] + Na+ [cytosol_0] | several | - | (Limosilactobacillus_frumenti_MAG_01__testmultiplegenomes.RAST.CDS.414 or Limosilactobacillus_frumenti_MAG_01__testmultiplegenomes.RAST.CDS.1353) or (Limosilactobacillus_frumenti_MAG_01__testmultiplegenomes.RAST.CDS.414 or Limosilactobacillus_frumenti_MAG_01__testmultiplegenomes.RAST.CDS.1353) or Limosilactobacillus_frumenti_MAG_01__testmultiplegenomes.RAST.CDS.432 or Limosilactobacillus_frumenti_MAG_01__testmultiplegenomes.RAST.CDS.1338 or Limosilactobacillus_frumenti_MAG_01__testmultiplegenomes.RAST.CDS.768 | -
rxn08691_c0: hydrogen transport via diffusion (extracellular to periplasm) | H2 [cytosol_0] ⇌ H2 [extracellular_0] | several | - | unknown gene | -
rxn05319_c0: H2Ot5 | H2O [extracellular_0] ⇌ H2O [cytosol_0] | several | - | unknown gene | -
rxn05488_c0: acetate reversible transport via proton symport | H+ [cytosol_0] + Acetate [cytosol_0] → H+ [extracellular_0] + Acetate [extracellular_0] | several | 2.A.1.13.- | unknown gene | -
rxn05614_c0: L-methionine R-oxide transport via ABC system | H2O [cytosol_0] + ATP [cytosol_0] + L-methionine R-oxide [extracellular_0] → ADP [cytosol_0] + Phosphate [cytosol_0] + H+ [cytosol_0] + L-methionine R-oxide [cytosol_0] | several | - | Limosilactobacillus_frumenti_MAG_01__testmultiplegenomes.RAST.CDS.1129 and Limosilactobacillus_frumenti_MAG_01__testmultiplegenomes.RAST.CDS.1128 | -
rxn10344_c0: Lead (Pb+2) ABC transporter | H2O [cytosol_0] + ATP [cytosol_0] + Pb [cytosol_0] → ADP [cytosol_0] + Phosphate [cytosol_0] + H+ [cytosol_0] + Pb [extracellular_0] | several | - | Limosilactobacillus_frumenti_MAG_01__testmultiplegenomes.RAST.CDS.775 or Limosilactobacillus_frumenti_MAG_01__testmultiplegenomes.RAST.CDS.888 | -
rxn05582_c0: glycine transport in/out via proton symport | Glycine [extracellular_0] + H+ [extracellular_0] ⇌ Glycine [cytosol_0] + H+ [cytosol_0] | several | 2.A.3.1.- | Limosilactobacillus_frumenti_MAG_01__testmultiplegenomes.RAST.CDS.1486 or Limosilactobacillus_frumenti_MAG_01__testmultiplegenomes.RAST.CDS.217 or Limosilactobacillus_frumenti_MAG_01__testmultiplegenomes.RAST.CDS.1487 | -
rxn05542_c0: oligopeptide transporting ATPase | H2O [cytosol_0] + ATP [cytosol_0] + L-alanylglycine [extracellular_0] → ADP [cytosol_0] + Phosphate [cytosol_0] + H+ [cytosol_0] + L-alanylglycine [cytosol_0] | several | 3.6.3.23, 3.A.1.5.- | Limosilactobacillus_frumenti_MAG_01__testmultiplegenomes.RAST.CDS.238 | -
rxn05545_c0: Dipeptide transport via ABC system (ala-thr) | H2O [cytosol_0] + ATP [cytosol_0] + ala-L-Thr-L [extracellular_0] → ADP [cytosol_0] + Phosphate [cytosol_0] + H+ [cytosol_0] + ala-L-Thr-L [cytosol_0] | several | 3.A.1.5.- | Limosilactobacillus_frumenti_MAG_01__testmultiplegenomes.RAST.CDS.238 | -
rxn05541_c0: Dipeptide transport via ABC system (ala-glu) | H2O [cytosol_0] + ATP [cytosol_0] + ala-L-glu-L [extracellular_0] → ADP [cytosol_0] + Phosphate [cytosol_0] + H+ [cytosol_0] + ala-L-glu-L [cytosol_0] | several | 3.A.1.5.- | Limosilactobacillus_frumenti_MAG_01__testmultiplegenomes.RAST.CDS.238 | -
rxn05516_c0: Cadmium translocating P type ATPase | H2O [cytosol_0] + ATP [cytosol_0] + Cd2+ [cytosol_0] → ADP [cytosol_0] + Phosphate [cytosol_0] + H+ [cytosol_0] + Cd2+ [extracellular_0] | several | 3.6.3.3, 3.6.3.46, 3.A.3.-.- | Limosilactobacillus_frumenti_MAG_01__testmultiplegenomes.RAST.CDS.775 or Limosilactobacillus_frumenti_MAG_01__testmultiplegenomes.RAST.CDS.888 | -
rxn05517_c0: cadminum transport out via antiport | H+ [extracellular_0] + K+ [extracellular_0] + Cd2+ [cytosol_0] ⇌ H+ [cytosol_0] + K+ [cytosol_0] + Cd2+ [extracellular_0] | several | - | Limosilactobacillus_frumenti_MAG_01__testmultiplegenomes.RAST.CDS.1039 | -
rxn05578_c0: glycerol-3-phosphate transport in via proton symport | H+ [extracellular_0] + Glycerol-3-phosphate [extracellular_0] ⇌ H+ [cytosol_0] + Glycerol-3-phosphate [cytosol_0] | several | - | Limosilactobacillus_frumenti_MAG_01__testmultiplegenomes.RAST.CDS.1383 or Limosilactobacillus_frumenti_MAG_01__testmultiplegenomes.RAST.CDS.294 | -
rxn05161_c0: nonpolar amino acid transporting ATPase | H2O [cytosol_0] + ATP [cytosol_0] + L-Leucine [extracellular_0] → ADP [cytosol_0] + Phosphate [cytosol_0] + H+ [cytosol_0] + L-Leucine [cytosol_0] | several | 3.6.3.22 | Limosilactobacillus_frumenti_MAG_01__testmultiplegenomes.RAST.CDS.693 | -
rxn05243_c0: Branched chain amino acid:H+ symporter (Leucine) | L-Leucine [extracellular_0] + H+ [extracellular_0] ⇌ L-Leucine [cytosol_0] + H+ [cytosol_0] | several | - | unknown gene | -
rxn05500_c0: L-arabinose transport via proton symport | H+ [extracellular_0] + L-Arabinose [extracellular_0] ⇌ H+ [cytosol_0] + L-Arabinose [cytosol_0] | several | - | Limosilactobacillus_frumenti_MAG_01__testmultiplegenomes.RAST.CDS.1309 or Limosilactobacillus_frumenti_MAG_01__testmultiplegenomes.RAST.CDS.1310 | -
rxn05539_c0: oligopeptide transporting ATPase | H2O [cytosol_0] + ATP [cytosol_0] + Cys-Gly [extracellular_0] → ADP [cytosol_0] + Phosphate [cytosol_0] + H+ [cytosol_0] + Cys-Gly [cytosol_0] | several | 3.6.3.23, 3.A.1.5.- | Limosilactobacillus_frumenti_MAG_01__testmultiplegenomes.RAST.CDS.238 | -
rxn08153_c0: arginine/ornithine antiporter (periplasm) | L-Arginine [extracellular_0] + Ornithine [cytosol_0] ⇌ L-Arginine [cytosol_0] + Ornithine [extracellular_0] | several | - | Limosilactobacillus_frumenti_MAG_01__testmultiplegenomes.RAST.CDS.605 or Limosilactobacillus_frumenti_MAG_01__testmultiplegenomes.RAST.CDS.1299 or Limosilactobacillus_frumenti_MAG_01__testmultiplegenomes.RAST.CDS.1472 or Limosilactobacillus_frumenti_MAG_01__testmultiplegenomes.RAST.CDS.1115 or Limosilactobacillus_frumenti_MAG_01__testmultiplegenomes.RAST.CDS.1476 or Limosilactobacillus_frumenti_MAG_01__testmultiplegenomes.RAST.CDS.717 or Limosilactobacillus_frumenti_MAG_01__testmultiplegenomes.RAST.CDS.863 | -
rxn05303_c0: ARGt2 | H+ [extracellular_0] + L-Arginine [extracellular_0] ⇌ H+ [cytosol_0] + L-Arginine [cytosol_0] | several | - | unknown gene | -
rxn05535_c0: oligopeptide transporting ATPase | H2O [cytosol_0] + ATP [cytosol_0] + Gly-Met [extracellular_0] → ADP [cytosol_0] + Phosphate [cytosol_0] + H+ [cytosol_0] + Gly-Met [cytosol_0] | several | 3.6.3.23, 3.A.1.5.- | Limosilactobacillus_frumenti_MAG_01__testmultiplegenomes.RAST.CDS.238 | -
rxn05219_c0: nonpolar amino acid transporting ATPase | H2O [cytosol_0] + ATP [cytosol_0] + L-Methionine [extracellular_0] → ADP [cytosol_0] + Phosphate [cytosol_0] + L-Methionine [cytosol_0] + H+ [cytosol_0] | several | 3.6.3.22 | (Limosilactobacillus_frumenti_MAG_01__testmultiplegenomes.RAST.CDS.1128 and Limosilactobacillus_frumenti_MAG_01__testmultiplegenomes.RAST.CDS.1129) or Limosilactobacillus_frumenti_MAG_01__testmultiplegenomes.RAST.CDS.1130 | -
rxn09672_c0: L-methionine reversible transport via proton symport | H+ [extracellular_0] + L-Methionine [extracellular_0] ⇌ L-Methionine [cytosol_0] + H+ [cytosol_0] | several | - | unknown gene | -
rxn10113_c0: cytochrome oxidase bo3 (ubiquinol-8: 2.5 protons) | 0.5 O2 [cytosol_0] + 2.5 H+ [cytosol_0] + Ubiquinol-8 [cytosol_0] → H2O [cytosol_0] + 2.5 H+ [extracellular_0] + Ubiquinone-8 [cytosol_0] | several | - | Limosilactobacillus_frumenti_MAG_01__testmultiplegenomes.RAST.CDS.1366 and Limosilactobacillus_frumenti_MAG_01__testmultiplegenomes.RAST.CDS.1367 | -
rxn05533_c0: oligopeptide transporting ATPase | H2O [cytosol_0] + ATP [cytosol_0] + ala-L-asp-L [extracellular_0] → ADP [cytosol_0] + Phosphate [cytosol_0] + H+ [cytosol_0] + ala-L-asp-L [cytosol_0] | several | 3.6.3.23, 3.A.1.5.- | Limosilactobacillus_frumenti_MAG_01__testmultiplegenomes.RAST.CDS.238 | -
rxn12850_c0: Gly-Phe ABC transporters | H2O [cytosol_0] + ATP [cytosol_0] + Gly-Phe [extracellular_0] → ADP [cytosol_0] + Phosphate [cytosol_0] + H+ [cytosol_0] + Gly-Phe [cytosol_0] | several | 3.A.1.5.- | Limosilactobacillus_frumenti_MAG_01__testmultiplegenomes.RAST.CDS.238 | -
rxn05649_c0: D serine transport via proton symport | H+ [extracellular_0] + D-Serine [extracellular_0] ⇌ H+ [cytosol_0] + D-Serine [cytosol_0] | several | 2.A.3.1.- | Limosilactobacillus_frumenti_MAG_01__testmultiplegenomes.RAST.CDS.1487 or Limosilactobacillus_frumenti_MAG_01__testmultiplegenomes.RAST.CDS.1486 or Limosilactobacillus_frumenti_MAG_01__testmultiplegenomes.RAST.CDS.217 | -
rxn05307_c0: SERt2 | L-Serine [extracellular_0] + H+ [extracellular_0] ⇌ L-Serine [cytosol_0] + H+ [cytosol_0] | several | 2.A.42.-.- | Limosilactobacillus_frumenti_MAG_01__testmultiplegenomes.RAST.CDS.1486 or Limosilactobacillus_frumenti_MAG_01__testmultiplegenomes.RAST.CDS.217 or Limosilactobacillus_frumenti_MAG_01__testmultiplegenomes.RAST.CDS.1487 | -
rxn05671_c0: D-xylose transport in via proton symport | H+ [extracellular_0] + Xylose [extracellular_0] ⇌ H+ [cytosol_0] + Xylose [cytosol_0] | several | - | Limosilactobacillus_frumenti_MAG_01__testmultiplegenomes.RAST.CDS.1310 or Limosilactobacillus_frumenti_MAG_01__testmultiplegenomes.RAST.CDS.1309 | -
rxn05183_c0: D methionine transport via ABC system | H2O [cytosol_0] + ATP [cytosol_0] + D-Methionine [extracellular_0] → ADP [cytosol_0] + Phosphate [cytosol_0] + H+ [cytosol_0] + D-Methionine [cytosol_0] | several | 7.4.2.j | Limosilactobacillus_frumenti_MAG_01__testmultiplegenomes.RAST.CDS.1129 and Limosilactobacillus_frumenti_MAG_01__testmultiplegenomes.RAST.CDS.1128 | -
rxn05217_c0: Aspartate-H+ symport | L-Aspartate [extracellular_0] + H+ [extracellular_0] ⇌ L-Aspartate [cytosol_0] + H+ [cytosol_0] | several | - | Limosilactobacillus_frumenti_MAG_01__testmultiplegenomes.RAST.CDS.587 | -
rxn12848_c0: Gly-Cys ABC transporters | H2O [cytosol_0] + ATP [cytosol_0] + Gly-Cys [extracellular_0] → ADP [cytosol_0] + Phosphate [cytosol_0] + H+ [cytosol_0] + Gly-Cys [cytosol_0] | several | 3.A.1.5.- | Limosilactobacillus_frumenti_MAG_01__testmultiplegenomes.RAST.CDS.238 | -
rxn05163_c0: putrescine transport via ABC system | H2O [cytosol_0] + ATP [cytosol_0] + Putrescine [extracellular_0] → ADP [cytosol_0] + Phosphate [cytosol_0] + H+ [cytosol_0] + Putrescine [cytosol_0] | several | 3.6.3.31 | Limosilactobacillus_frumenti_MAG_01__testmultiplegenomes.RAST.CDS.1544 or Limosilactobacillus_frumenti_MAG_01__testmultiplegenomes.RAST.CDS.1543 or Limosilactobacillus_frumenti_MAG_01__testmultiplegenomes.RAST.CDS.1546 or Limosilactobacillus_frumenti_MAG_01__testmultiplegenomes.RAST.CDS.1545 | -
rxn05687_c0: Transport of putrescine extracellular | H+ [extracellular_0] + Putrescine [extracellular_0] ⇌ Putrescine [cytosol_0] + H+ [cytosol_0] | several | - | unknown gene | -
rxn05202_c0: Xanthine ion-coupled transport | H+ [extracellular_0] + XAN [extracellular_0] ⇌ H+ [cytosol_0] + XAN [cytosol_0] | several | 2.A.40.-.- | Limosilactobacillus_frumenti_MAG_01__testmultiplegenomes.RAST.CDS.719 | -
rxn05547_c0: oligopeptide transporting ATPase | H2O [cytosol_0] + ATP [cytosol_0] + Gly-Gln [extracellular_0] → ADP [cytosol_0] + Phosphate [cytosol_0] + H+ [cytosol_0] + Gly-Gln [cytosol_0] | several | 3.6.3.23, 3.A.1.5.- | Limosilactobacillus_frumenti_MAG_01__testmultiplegenomes.RAST.CDS.238 | -
rxn05645_c0: riboflavin transport in via proton symport | H+ [extracellular_0] + Riboflavin [extracellular_0] ⇌ H+ [cytosol_0] + Riboflavin [cytosol_0] | several | - | Limosilactobacillus_frumenti_MAG_01__testmultiplegenomes.RAST.CDS.153 | -
rxn05494_c0: D alanine transport via proton symport | H+ [extracellular_0] + D-Alanine [extracellular_0] ⇌ H+ [cytosol_0] + D-Alanine [cytosol_0] | several | 2.A.3.1.- | (Limosilactobacillus_frumenti_MAG_01__testmultiplegenomes.RAST.CDS.1487 or Limosilactobacillus_frumenti_MAG_01__testmultiplegenomes.RAST.CDS.217 or Limosilactobacillus_frumenti_MAG_01__testmultiplegenomes.RAST.CDS.1486) or (Limosilactobacillus_frumenti_MAG_01__testmultiplegenomes.RAST.CDS.217 or Limosilactobacillus_frumenti_MAG_01__testmultiplegenomes.RAST.CDS.1486 or Limosilactobacillus_frumenti_MAG_01__testmultiplegenomes.RAST.CDS.1487) | -
rxn05566_c0: D-galactose transport in via proton symport | H+ [extracellular_0] + Galactose [extracellular_0] ⇌ H+ [cytosol_0] + Galactose [cytosol_0] | several | - | Limosilactobacillus_frumenti_MAG_01__testmultiplegenomes.RAST.CDS.1310 or Limosilactobacillus_frumenti_MAG_01__testmultiplegenomes.RAST.CDS.1309 | -
rxn12851_c0: Gly-Try ABC transporters | H2O [cytosol_0] + ATP [cytosol_0] + Gly-Tyr [extracellular_0] → ADP [cytosol_0] + Phosphate [cytosol_0] + H+ [cytosol_0] + Gly-Tyr [cytosol_0] | several | 3.A.1.5.- | Limosilactobacillus_frumenti_MAG_01__testmultiplegenomes.RAST.CDS.238 | -
rxn05195_c0: ATP phosphohydrolase ferric ion transporting | H2O [cytosol_0] + ATP [cytosol_0] + fe3 [extracellular_0] → ADP [cytosol_0] + Phosphate [cytosol_0] + H+ [cytosol_0] + fe3 [cytosol_0] | several | 3.6.3.30, 7.2.2.e | unknown gene | -
rxn05618_c0: manganese transport in via proton symport | Mn2+ [extracellular_0] + H+ [extracellular_0] → Mn2+ [cytosol_0] + H+ [cytosol_0] | several | 2.A.55.-.- | Limosilactobacillus_frumenti_MAG_01__testmultiplegenomes.RAST.CDS.489 | -
rxn08241_c0: cobalt (Co+2) transport via diffusion (extracellular to periplasm) | Co2+ [cytosol_0] ⇌ Co2+ [extracellular_0] | several | - | Limosilactobacillus_frumenti_MAG_01__testmultiplegenomes.RAST.CDS.722 | -
rxn05613_c0: L-methionine S-oxide transport via ABC system | H2O [cytosol_0] + ATP [cytosol_0] + L-Methionine S-oxide [extracellular_0] → ADP [cytosol_0] + Phosphate [cytosol_0] + H+ [cytosol_0] + L-Methionine S-oxide [cytosol_0] | several | - | Limosilactobacillus_frumenti_MAG_01__testmultiplegenomes.RAST.CDS.1128 and Limosilactobacillus_frumenti_MAG_01__testmultiplegenomes.RAST.CDS.1129 | -
rxn08234_c0: chloride (Cl-1) transport via diffusion (extracellular to periplasm) | Cl- [cytosol_0] ⇌ Cl- [extracellular_0] | several | - | Limosilactobacillus_frumenti_MAG_01__testmultiplegenomes.RAST.CDS.1245 or Limosilactobacillus_frumenti_MAG_01__testmultiplegenomes.RAST.CDS.1245 | -
rxn08715_c0: Mercury (Hg+2) ABC transporter (periplasm) | H2O [cytosol_0] + ATP [cytosol_0] + Hg2+ [cytosol_0] → ADP [cytosol_0] + Phosphate [cytosol_0] + H+ [cytosol_0] + Hg2+ [extracellular_0] | several | - | Limosilactobacillus_frumenti_MAG_01__testmultiplegenomes.RAST.CDS.888 or Limosilactobacillus_frumenti_MAG_01__testmultiplegenomes.RAST.CDS.775 | -
rxn05544_c0: oligopeptide transporting ATPase | H2O [cytosol_0] + ATP [cytosol_0] + Ala-Leu [extracellular_0] → ADP [cytosol_0] + Phosphate [cytosol_0] + H+ [cytosol_0] + Ala-Leu [cytosol_0] | several | 3.6.3.23, 3.A.1.5.- | Limosilactobacillus_frumenti_MAG_01__testmultiplegenomes.RAST.CDS.238 | -
rxn05537_c0: oligopeptide transporting ATPase | H2O [cytosol_0] + ATP [cytosol_0] + gly-asp-L [extracellular_0] → ADP [cytosol_0] + Phosphate [cytosol_0] + H+ [cytosol_0] + gly-asp-L [cytosol_0] | several | 3.6.3.23 | Limosilactobacillus_frumenti_MAG_01__testmultiplegenomes.RAST.CDS.238 | -
rxn08287_c0: cytochrome oxidase bd (menaquinol-8: 2 protons) (periplasm) | 0.5 O2 [cytosol_0] + 2 H+ [cytosol_0] + Menaquinol 8 [cytosol_0] → H2O [cytosol_0] + 2 H+ [extracellular_0] + Menaquinone 8 [cytosol_0] | several | - | Limosilactobacillus_frumenti_MAG_01__testmultiplegenomes.RAST.CDS.1367 or Limosilactobacillus_frumenti_MAG_01__testmultiplegenomes.RAST.CDS.1366 | -
rxn05538_c0: Dipeptide transport via ABC system (gly-pro-L) | H2O [cytosol_0] + ATP [cytosol_0] + gly-pro-L [extracellular_0] → ADP [cytosol_0] + Phosphate [cytosol_0] + H+ [cytosol_0] + gly-pro-L [cytosol_0] | several | 3.A.1.5.- | Limosilactobacillus_frumenti_MAG_01__testmultiplegenomes.RAST.CDS.238 | -
rxn12849_c0: Gly-Leu ABC transporters | H2O [cytosol_0] + ATP [cytosol_0] + Gly-Leu [extracellular_0] → ADP [cytosol_0] + Phosphate [cytosol_0] + H+ [cytosol_0] + Gly-Leu [cytosol_0] | several | 3.A.1.5.- | Limosilactobacillus_frumenti_MAG_01__testmultiplegenomes.RAST.CDS.238 | -
rxn05179_c0: nonpolar amino acid transporting ATPase | H2O [cytosol_0] + ATP [cytosol_0] + L-Isoleucine [extracellular_0] → ADP [cytosol_0] + Phosphate [cytosol_0] + H+ [cytosol_0] + L-Isoleucine [cytosol_0] | several | 3.6.3.22 | Limosilactobacillus_frumenti_MAG_01__testmultiplegenomes.RAST.CDS.693 | -
rxn05244_c0: Branched chain amino acid:H+ symporter (Isoleucine) | H+ [extracellular_0] + L-Isoleucine [extracellular_0] ⇌ L-Isoleucine [cytosol_0] + H+ [cytosol_0] | several | - | unknown gene | -
rxn05534_c0: Dipeptide transport via ABC system (gly-glu) | H2O [cytosol_0] + ATP [cytosol_0] + gly-glu-L [extracellular_0] → ADP [cytosol_0] + Phosphate [cytosol_0] + H+ [cytosol_0] + gly-glu-L [cytosol_0] | several | - | Limosilactobacillus_frumenti_MAG_01__testmultiplegenomes.RAST.CDS.238 | -
rxn05540_c0: oligopeptide transporting ATPase | H2O [cytosol_0] + ATP [cytosol_0] + Ala-Gln [extracellular_0] → ADP [cytosol_0] + Phosphate [cytosol_0] + H+ [cytosol_0] + Ala-Gln [cytosol_0] | several | 3.6.3.23, 3.A.1.5.- | Limosilactobacillus_frumenti_MAG_01__testmultiplegenomes.RAST.CDS.238 | -
rxn05197_c0: Uracil permease | H+ [extracellular_0] + Uracil [extracellular_0] ⇌ H+ [cytosol_0] + Uracil [cytosol_0] | several | 2.A.40.-.- | Limosilactobacillus_frumenti_MAG_01__testmultiplegenomes.RAST.CDS.1146 or Limosilactobacillus_frumenti_MAG_01__testmultiplegenomes.RAST.CDS.1146 | -
rxn05155_c0: ATP phosphohydrolase polar amino acid importing | H2O [cytosol_0] + ATP [cytosol_0] + L-Glutamine [extracellular_0] → ADP [cytosol_0] + Phosphate [cytosol_0] + L-Glutamine [cytosol_0] + H+ [cytosol_0] | several | 3.6.3.21, 7.4.2.1 | (Limosilactobacillus_frumenti_MAG_01__testmultiplegenomes.RAST.CDS.1033 or Limosilactobacillus_frumenti_MAG_01__testmultiplegenomes.RAST.CDS.215) or Limosilactobacillus_frumenti_MAG_01__testmultiplegenomes.RAST.CDS.215 | -
rxn09678_c0: L-glutamine reversible transport via proton symport | L-Glutamine [extracellular_0] + H+ [extracellular_0] ⇌ H+ [cytosol_0] + L-Glutamine [cytosol_0] | several | - | unknown gene | -
rxn05536_c0: Dipeptide transport via ABC system (met-ala) | H2O [cytosol_0] + ATP [cytosol_0] + met-L-ala-L [extracellular_0] → ADP [cytosol_0] + Phosphate [cytosol_0] + H+ [cytosol_0] + met-L-ala-L [cytosol_0] | several | 3.A.1.5.- | Limosilactobacillus_frumenti_MAG_01__testmultiplegenomes.RAST.CDS.238 | -
rxn05168_c0: nonpolar amino acid transporting ATPase | H2O [cytosol_0] + ATP [cytosol_0] + L-Valine [extracellular_0] → ADP [cytosol_0] + Phosphate [cytosol_0] + H+ [cytosol_0] + L-Valine [cytosol_0] | several | 3.6.3.22 | Limosilactobacillus_frumenti_MAG_01__testmultiplegenomes.RAST.CDS.693 | -
rxn05669_c0: L-valine transport in via proton symport | H+ [extracellular_0] + L-Valine [extracellular_0] ⇌ H+ [cytosol_0] + L-Valine [cytosol_0] | several | - | unknown gene | -
rxn05546_c0: Dipeptide transport via ABC system (gly-asn) | H2O [cytosol_0] + ATP [cytosol_0] + gly-asn-L [extracellular_0] → ADP [cytosol_0] + Phosphate [cytosol_0] + H+ [cytosol_0] + gly-asn-L [cytosol_0] | several | 3.A.1.5.- | Limosilactobacillus_frumenti_MAG_01__testmultiplegenomes.RAST.CDS.238 | -
rxn10570_c0: Methanol diffusion | Methanol [extracellular_0] ⇌ Methanol [cytosol_0] | several | - | unknown gene | -
rxn05206_c0: Potassium uptake | K+ [extracellular_0] ⇌ K+ [cytosol_0] | several | 1.A.1.-.- | Limosilactobacillus_frumenti_MAG_01__testmultiplegenomes.RAST.CDS.895 | -
rxn05543_c0: oligopeptide transporting ATPase | H2O [cytosol_0] + ATP [cytosol_0] + Ala-His [extracellular_0] → ADP [cytosol_0] + Phosphate [cytosol_0] + H+ [cytosol_0] + Ala-His [cytosol_0] | several | 3.6.3.23, 3.A.1.5.- | Limosilactobacillus_frumenti_MAG_01__testmultiplegenomes.RAST.CDS.238 | -
rxn05177_c0: thiamine transport via ABC system | H2O [cytosol_0] + ATP [cytosol_0] + Thiamin [extracellular_0] → ADP [cytosol_0] + Phosphate [cytosol_0] + H+ [cytosol_0] + Thiamin [cytosol_0] | several | 7.6.2.p | Limosilactobacillus_frumenti_MAG_01__testmultiplegenomes.RAST.CDS.1350 or Limosilactobacillus_frumenti_MAG_01__testmultiplegenomes.RAST.CDS.1351 | -
rxn09657_c0: Thiamine transporter | H+ [extracellular_0] + Thiamin [extracellular_0] ⇌ H+ [cytosol_0] + Thiamin [cytosol_0] | several | - | unknown gene | -
rxn08233_c0: Chlorideproton antiport | H+ [extracellular_0] + 2 Cl- [cytosol_0] → H+ [cytosol_0] + 2 Cl- [extracellular_0] | several | - | Limosilactobacillus_frumenti_MAG_01__testmultiplegenomes.RAST.CDS.1337 or Limosilactobacillus_frumenti_MAG_01__testmultiplegenomes.RAST.CDS.983 | -
rxn09696_c0: S adenosylmethionine permease SAM3 | S-Adenosyl-L-methionine [extracellular_0] + H+ [extracellular_0] ⇌ H+ [cytosol_0] + S-Adenosyl-L-methionine [cytosol_0] | several | - | unknown gene | -
rxn09690_c0: L-cysteine reversible transport via proton symport | L-Cysteine [extracellular_0] + H+ [extracellular_0] ⇌ L-Cysteine [cytosol_0] + H+ [cytosol_0] | several | - | unknown gene | -
rxn08192_c0: Cob(1)alamin transport via ABC system (periplasm) | Cbl [extracellular_0] + H2O [cytosol_0] + ATP [cytosol_0] ⇌ ADP [cytosol_0] + H+ [cytosol_0] + Cbl [cytosol_0] + Phosphate [cytosol_0] | several | 3.6.3.33 | unknown gene | -
rxn05306_c0: PHEt6 | L-Phenylalanine [extracellular_0] + H+ [extracellular_0] ⇌ H+ [cytosol_0] + L-Phenylalanine [cytosol_0] | several | 2.A.3.1.- | unknown gene | -
rxn12666_c0: Pyridoxal transport | Pyridoxal [extracellular_0] ⇌ Pyridoxal [cytosol_0] | several | - | unknown gene | -
rxn05255_c0: folate transport via proton simport | Folate [extracellular_0] + H+ [extracellular_0] ⇌ H+ [cytosol_0] + Folate [cytosol_0] | several | - | unknown gene | -
rxn05508_c0: L-asparagine transport in via proton symport | L-Asparagine [extracellular_0] + H+ [extracellular_0] ⇌ H+ [cytosol_0] + L-Asparagine [cytosol_0] | several | - | unknown gene | -
rxn09693_c0: Biotin uptake | BIOT [extracellular_0] + H+ [extracellular_0] ⇌ H+ [cytosol_0] + BIOT [cytosol_0] | several | - | unknown gene | -
rxn05638_c0: L-proline transport in via proton symport | H+ [extracellular_0] + L-Proline [extracellular_0] ⇌ L-Proline [cytosol_0] + H+ [cytosol_0] | several | - | unknown gene | -
rxn05300_c0: THRt2 | L-Threonine [extracellular_0] + H+ [extracellular_0] ⇌ L-Threonine [cytosol_0] + H+ [cytosol_0] | several | - | unknown gene | -
rxn05308_c0: Pantothenate reversible transport via proton symport | PAN [extracellular_0] + H+ [extracellular_0] ⇌ H+ [cytosol_0] + PAN [cytosol_0] | several | - | unknown gene | -
rxn05496_c0: L-alanine transport in via proton symport | L-Alanine [extracellular_0] + H+ [extracellular_0] ⇌ H+ [cytosol_0] + L-Alanine [cytosol_0] | several | - | unknown gene | -
rxn05148_c0: Heme transport via ABC system | Heme [extracellular_0] + ATP [cytosol_0] + H2O [cytosol_0] ⇌ H+ [cytosol_0] + ADP [cytosol_0] + Phosphate [cytosol_0] + Heme [cytosol_0] | several | - | unknown gene | -
rxn05299_c0: HISt2 | L-Histidine [extracellular_0] + H+ [extracellular_0] ⇌ L-Histidine [cytosol_0] + H+ [cytosol_0] | several | - | unknown gene | -
rxn05310_c0: Nicotinate transport Plasma membrane | Niacin [extracellular_0] ⇌ Niacin [cytosol_0] | several | - | unknown gene | -
rxn05301_c0: TYRt6 | L-Tyrosine [extracellular_0] + H+ [extracellular_0] ⇌ H+ [cytosol_0] + L-Tyrosine [cytosol_0] | several | 2.A.3.1.- | unknown gene | -
rxn05663_c0: L-tryptophan transport in via proton symport | L-Tryptophan [extracellular_0] + H+ [extracellular_0] ⇌ H+ [cytosol_0] + L-Tryptophan [cytosol_0] | several | 2.A.3.1.- | unknown gene | -
rxn13778_c0: S-Adenosyl-L-homocysteine transporter | S-Ribosylhomocysteine [cytosol_0] → S-Ribosylhomocysteine [extracellular_0] | several | - | unknown gene | -
rxn09702_c0: GABA specific permease | 5-Aminolevulinate [extracellular_0] + H+ [extracellular_0] → 5-Aminolevulinate [cytosol_0] + H+ [cytosol_0] | several | - | unknown gene | -
rxn08318_c0: Fatty acid (dodecanoate) transport via facilitated irreversible diffusion (extracellular to periplasm) | ddca [extracellular_0] → ddca [cytosol_0] | several | - | unknown gene | -
rxn07917_c0: 1,2 diacylglycerol transport via flipping (periplasm to cytoplasm, n-C18:0) | 1,2-Diacyl-sn-glycerol dioctadecanoyl [extracellular_0] → 1,2-Diacyl-sn-glycerol dioctadecanoyl [cytosol_0] | several | - | unknown gene | -
rxn05559_c0: formate transport in via proton symport | H+ [extracellular_0] + Formate [extracellular_0] → Formate [cytosol_0] + H+ [cytosol_0] | several | - | unknown gene | -
rxn10163_c0: Tetradecanoate transport via proton symport | H+ [extracellular_0] + Myristic acid [extracellular_0] → H+ [cytosol_0] + Myristic acid [cytosol_0] | several | - | unknown gene | -
rxn12549_c0: 4-Hydroxybenzoate transport via proton symport | H+ [extracellular_0] + 4-Hydroxybenzoate [extracellular_0] → H+ [cytosol_0] + 4-Hydroxybenzoate [cytosol_0] | several | - | unknown gene | -
rxn05499_c0: Transport of arabinose low affinity extracellular | D-Arabinose [extracellular_0] → D-Arabinose [cytosol_0] | several | - | unknown gene | -
rxn08304_c0: M-diaminopimelic acid ABC transport (periplasm) | H2O [cytosol_0] + meso-2,6-Diaminopimelate [extracellular_0] + ATP [cytosol_0] → ADP [cytosol_0] + H+ [cytosol_0] + meso-2,6-Diaminopimelate [cytosol_0] + Phosphate [cytosol_0] | several | 7.4.2.- | unknown gene | -
rxn12571_c0: Quinate transport via proton symport | Quinate [extracellular_0] + H+ [extracellular_0] → Quinate [cytosol_0] + H+ [cytosol_0] | several | - | unknown gene | -
rxn05514_c0: calcium transport in/out via proton antiporter | Ca2+ [extracellular_0] + H+ [cytosol_0] → H+ [extracellular_0] + Ca2+ [cytosol_0] | several | 2.A.19.-.- | unknown gene | -
rxn10124_c0: NADH dehydrogenase (demethylmenaquinone-8 & 2.8 protons) | 2-Demethylmenaquinol 8 [cytosol_0] + 2.8 H+ [extracellular_0] + NAD [cytosol_0] → 3.8 H+ [cytosol_0] + 2-Demethylmenaquinone 8 [cytosol_0] + NADH [cytosol_0] | several | 1.6.5.3 | unknown gene | -
rxn05651_c0: sulfate transport in via proton symport | H+ [extracellular_0] + Sulfate [extracellular_0] → Sulfate [cytosol_0] + H+ [cytosol_0] | several | 2.A.53.-.- | unknown gene | -
rxn05528_c0: Copper transporting ATPase | H2O [cytosol_0] + ATP [cytosol_0] + Cu2+ [cytosol_0] → ADP [cytosol_0] + Phosphate [cytosol_0] + Cu2+ [extracellular_0] + H+ [cytosol_0] | several | 3.6.3.-, 3.6.3.4, 3.A.3.-.- | Limosilactobacillus_frumenti_MAG_01__testmultiplegenomes.RAST.CDS.775 or Limosilactobacillus_frumenti_MAG_01__testmultiplegenomes.RAST.CDS.888 | -
rxn10481_c0: Copper transport via ABC system | H2O [cytosol_0] + ATP [cytosol_0] + Cu2+ [extracellular_0] → ADP [cytosol_0] + Phosphate [cytosol_0] + Cu2+ [cytosol_0] + H+ [cytosol_0] | several | - | Limosilactobacillus_frumenti_MAG_01__testmultiplegenomes.RAST.CDS.775 or Limosilactobacillus_frumenti_MAG_01__testmultiplegenomes.RAST.CDS.888 | -
rxn14412_c0: cytochrome-c reductase (ubiquinol: 2 protons) | Ubiquinol-8 [cytosol_0] + 2 Cytochrome-C-ox [cytosol_0] → Ubiquinone-8 [cytosol_0] + 2 Cytochrome-C-red [cytosol_0] + 2 H+ [extracellular_0] | several | - | unknown gene | -
rxn14416_c0: cytochrome-c oxidase (2 protons translocated) | 6 H+ [cytosol_0] + Cytochrome-C-red [cytosol_0] + 0.5 O2 [cytosol_0] → Cytochrome-C-ox [cytosol_0] + H2O [cytosol_0] + 4 H+ [extracellular_0] | several | - | unknown gene | -
rxn05298_c0: Na plus glutamate symport | L-Glutamate [extracellular_0] + Na+ [extracellular_0] ⇌ L-Glutamate [cytosol_0] + Na+ [cytosol_0] | several | - | Limosilactobacillus_frumenti_MAG_01__testmultiplegenomes.RAST.CDS.587 | -
rxn05297_c0: GLUt2 | L-Glutamate [cytosol_0] + H+ [cytosol_0] → L-Glutamate [extracellular_0] + H+ [extracellular_0] | several | - | Limosilactobacillus_frumenti_MAG_01__testmultiplegenomes.RAST.CDS.587 | -
rxn05150_c0: zinc transport via ABC system | H2O [cytosol_0] + ATP [cytosol_0] + Zn2+ [extracellular_0] → ADP [cytosol_0] + Phosphate [cytosol_0] + Zn2+ [cytosol_0] + H+ [cytosol_0] | several | 3.A.1.15.-, 7.2.2.s | Limosilactobacillus_frumenti_MAG_01__testmultiplegenomes.RAST.CDS.842 or Limosilactobacillus_frumenti_MAG_01__testmultiplegenomes.RAST.CDS.840 or Limosilactobacillus_frumenti_MAG_01__testmultiplegenomes.RAST.CDS.841 | -
rxn05315_c0: ZN2t4 | Zn2+ [cytosol_0] + H+ [extracellular_0] + K+ [extracellular_0] ⇌ Zn2+ [extracellular_0] + H+ [cytosol_0] + K+ [cytosol_0] | several | - | Limosilactobacillus_frumenti_MAG_01__testmultiplegenomes.RAST.CDS.1039 | -
rxn05175_c0: spermidine transport via ABC system | H2O [cytosol_0] + ATP [cytosol_0] + Spermidine [extracellular_0] → ADP [cytosol_0] + Phosphate [cytosol_0] + H+ [cytosol_0] + Spermidine [cytosol_0] | several | 3.6.3.31 | Limosilactobacillus_frumenti_MAG_01__testmultiplegenomes.RAST.CDS.1544 or Limosilactobacillus_frumenti_MAG_01__testmultiplegenomes.RAST.CDS.1543 or Limosilactobacillus_frumenti_MAG_01__testmultiplegenomes.RAST.CDS.1546 or Limosilactobacillus_frumenti_MAG_01__testmultiplegenomes.RAST.CDS.1545 | -
rxn05652_c0: spermidine transport in via proton antiport | Spermidine [cytosol_0] + H+ [extracellular_0] ⇌ H+ [cytosol_0] + Spermidine [extracellular_0] | several | - | unknown gene | -
rxn08924_c0: Mg2 plus importing ATPase | H2O [cytosol_0] + ATP [cytosol_0] + Mg [extracellular_0] → ADP [cytosol_0] + Phosphate [cytosol_0] + H+ [cytosol_0] + Mg [cytosol_0] | several | 3.6.3.2, 7.2.2.m | unknown gene | -
rxn05616_c0: magnesium transport in/out via permease (no H+) | Mg [cytosol_0] ⇌ Mg [extracellular_0] | several | 1.A.35.-.- | Limosilactobacillus_frumenti_MAG_01__testmultiplegenomes.RAST.CDS.722 | -
rxn08854_c0: L-lysine transport in via proton symport (periplasm) | L-Lysine [extracellular_0] + H+ [extracellular_0] ⇌ L-Lysine [cytosol_0] + H+ [cytosol_0] | several | - | Limosilactobacillus_frumenti_MAG_01__testmultiplegenomes.RAST.CDS.1045 or Limosilactobacillus_frumenti_MAG_01__testmultiplegenomes.RAST.CDS.1272 | -
rxn05305_c0: L lysine transport out via proton antiport reversible | H+ [extracellular_0] + L-Lysine [cytosol_0] → H+ [cytosol_0] + L-Lysine [extracellular_0] | several | - | unknown gene | -